A KEGG organism pathway
Organism: Leptotrichia alba (Prokaryotes > Bacteria > Fusobacteriota > Leptotrichia)
Genes are placed on KEGG's reference pathway by orthology. The organism may not use every step.
Only part of this genome's gene assignments is listed here.

[Reaction sequence 1 (genes listed for only part of it)]
(1) Pyruvate => (S)-2-Acetolactate. (S)-2-Acetolactate + CO2 <=> 2 Pyruvate (R00226, EC 2.2.1.6). Catalysed by acetolactate synthase I/II/III large subunit: ilvB (AB8B28_03145); acetolactate synthase I/III small subunit: ilvN (AB8B28_03150).
(2) (S)-2-Acetolactate <=> 3-Hydroxy-3-methyl-2-oxobutanoic acid (R05071, EC 1.1.1.86). Catalysed by ketol-acid reductoisomerase: ilvC (AB8B28_02890).
(3) 3-Hydroxy-3-methyl-2-oxobutanoic acid => (R)-2,3-Dihydroxy-3-methylbutanoate. (R)-2,3-Dihydroxy-3-methylbutanoate + NADP+ <=> 3-Hydroxy-3-methyl-2-oxobutanoic acid + NADPH + H+ (R04440, EC 1.1.1.86). Catalysed by ketol-acid reductoisomerase: ilvC.
- Alternative to steps 2-3: (S)-2-Acetolactate => (R)-2,3-Dihydroxy-3-methylbutanoate. (R)-2,3-Dihydroxy-3-methylbutanoate + NADP+ <=> (S)-2-Acetolactate + NADPH + H+ (R04439, EC 1.1.1.86). Catalysed by ketol-acid reductoisomerase: ilvC.
(4) (R)-2,3-Dihydroxy-3-methylbutanoate => 3-Methyl-2-oxobutanoic acid. (R)-2,3-Dihydroxy-3-methylbutanoate <=> 3-Methyl-2-oxobutanoic acid + H2O (R04441, EC 4.2.1.9). Catalysed by dihydroxy-acid dehydratase: ilvD (AB8B28_03125).
(5) 3-Methyl-2-oxobutanoic acid <=> L-Valine. Reaction R01214.
(6) New starting compound: 2-Oxobutanoate => (S)-2-Aceto-2-hydroxybutanoate. Pyruvate + 2-Oxobutanoate <=> (S)-2-Aceto-2-hydroxybutanoate + CO2 (R08648, EC 2.2.1.6). Catalysed by acetolactate synthase I/II/III large subunit: ilvB; acetolactate synthase I/III small subunit: ilvN.
(7) (S)-2-Aceto-2-hydroxybutanoate <=> (R)-3-Hydroxy-3-methyl-2-oxopentanoate (R05069, EC 1.1.1.86). Catalysed by ketol-acid reductoisomerase: ilvC.
(8) (R)-3-Hydroxy-3-methyl-2-oxopentanoate => (R)-2,3-Dihydroxy-3-methylpentanoate. (R)-2,3-Dihydroxy-3-methylpentanoate + NADP+ <=> (R)-3-Hydroxy-3-methyl-2-oxopentanoate + NADPH + H+ (R05068, EC 1.1.1.86). Catalysed by ketol-acid reductoisomerase: ilvC.
(9) (R)-2,3-Dihydroxy-3-methylpentanoate => (S)-3-Methyl-2-oxopentanoic acid. (R)-2,3-Dihydroxy-3-methylpentanoate <=> (S)-3-Methyl-2-oxopentanoic acid + H2O (R05070, EC 4.2.1.9). Catalysed by dihydroxy-acid dehydratase: ilvD.
(10) (S)-3-Methyl-2-oxopentanoic acid <=> L-Isoleucine. Reaction R02199.

[Reaction sequence 2 (genes listed for only part of it)]
(1) 5-Phospho-alpha-D-ribose 1-diphosphate => 1-(5-Phospho-D-ribosyl)-ATP. 1-(5-Phospho-D-ribosyl)-ATP + Diphosphate <=> ATP + 5-Phospho-alpha-D-ribose 1-diphosphate (R01071, EC 2.4.2.17). Catalysed by ATP phosphoribosyltransferase: hisG (AB8B28_05755).
(2) 1-(5-Phospho-D-ribosyl)-ATP => Phosphoribosyl-AMP. 1-(5-Phospho-D-ribosyl)-ATP + H2O <=> Phosphoribosyl-AMP + Diphosphate (R04035, EC 3.6.1.31). Catalysed by phosphoribosyl-AMP cyclohydrolase / phosphoribosyl-ATP pyrophosphohydrolase: hisIE (AB8B28_05885).
(3) Phosphoribosyl-AMP => 5-(5-Phospho-D-ribosylaminoformimino)-1-(5-phosphoribosyl)-imidazole-4-carboxamide. Phosphoribosyl-AMP + H2O <=> 5-(5-Phospho-D-ribosylaminoformimino)-1-(5-phosphoribosyl)-imidazole-4-carboxamide (R04037, EC 3.5.4.19). Catalysed by phosphoribosyl-AMP cyclohydrolase / phosphoribosyl-ATP pyrophosphohydrolase: hisIE.
(4) 5-(5-Phospho-D-ribosylaminoformimino)-1-(5-phosphoribosyl)-imidazole-4-carboxamide <=> N-(5'-Phospho-D-1'-ribulosylformimino)-5-amino-1-(5''-phospho-D-ribosyl)-4-imidazolecarboxamide (R04640, EC 5.3.1.16). Catalysed by phosphoribosylformimino-5-aminoimidazole carboxamide ribotide isomerase: hisA (AB8B28_05860).
(5) N-(5'-Phospho-D-1'-ribulosylformimino)-5-amino-1-(5''-phospho-D-ribosyl)-4-imidazolecarboxamide => D-erythro-1-(Imidazol-4-yl)glycerol 3-phosphate. N-(5'-Phospho-D-1'-ribulosylformimino)-5-amino-1-(5''-phospho-D-ribosyl)-4-imidazolecarboxamide + L-Glutamine <=> D-erythro-1-(Imidazol-4-yl)glycerol 3-phosphate + 1-(5'-Phosphoribosyl)-5-amino-4-imidazolecarboxamide + L-Glutamate (R04558, EC 4.3.2.10). Catalysed by imidazole glycerol-phosphate synthase subunit HisF: hisF (AB8B28_05865); imidazole glycerol-phosphate synthase subunit HisH: hisH (AB8B28_05850).
(6) D-erythro-1-(Imidazol-4-yl)glycerol 3-phosphate => 3-(Imidazol-4-yl)-2-oxopropyl phosphate. Reaction R03457.
(7) 3-(Imidazol-4-yl)-2-oxopropyl phosphate => L-Histidinol phosphate. L-Histidinol phosphate + 2-Oxoglutarate <=> 3-(Imidazol-4-yl)-2-oxopropyl phosphate + L-Glutamate (R03243, EC 2.6.1.9). Catalysed by histidinol-phosphate aminotransferase: hisC (AB8B28_05775).
(8) L-Histidinol phosphate => L-Histidinol. L-Histidinol phosphate + H2O <=> L-Histidinol + Orthophosphate (R03013, EC 3.1.3.15). Catalysed by histidinol-phosphatase (PHP family): hisJ (AB8B28_05895), AB8B28_07350.
(9) L-Histidinol => L-Histidinal. L-Histidinol + NAD+ <=> L-Histidinal + NADH + H+ (R03012, EC 1.1.1.23). Catalysed by histidinol dehydrogenase: hisD (AB8B28_05760).
(10) L-Histidinal => L-Histidine. L-Histidinal + H2O + NAD+ <=> L-Histidine + NADH + H+ (R01163, EC 1.1.1.23). Catalysed by histidinol dehydrogenase: hisD.

[Reaction sequence 3]
(1) Glycerone phosphate <=> D-Glyceraldehyde 3-phosphate. D-Glyceraldehyde 3-phosphate <=> Glycerone phosphate (R01015, EC 5.3.1.1). Catalysed by triosephosphate isomerase (TIM): tpiA (AB8B28_03665).
(2) D-Glyceraldehyde 3-phosphate <=> 3-Phospho-D-glyceroyl phosphate. D-Glyceraldehyde 3-phosphate + Orthophosphate + NAD+ <=> 3-Phospho-D-glyceroyl phosphate + NADH + H+ (R01061, EC 1.2.1.12). Catalysed by glyceraldehyde 3-phosphate dehydrogenase (phosphorylating): gap (AB8B28_00460).
(3) 3-Phospho-D-glyceroyl phosphate <=> 3-Phospho-D-glycerate. ATP + 3-Phospho-D-glycerate <=> ADP + 3-Phospho-D-glyceroyl phosphate (R01512, EC 2.7.2.3). Catalysed by phosphoglycerate kinase: pgk (AB8B28_02615).
(4) 3-Phospho-D-glycerate <=> 2-Phospho-D-glycerate. 2-Phospho-D-glycerate <=> 3-Phospho-D-glycerate (R01518, EC 5.4.2.11, 5.4.2.12). Catalysed by 2,3-bisphosphoglycerate-dependent phosphoglycerate mutase: gpmA (AB8B28_09855); 2,3-bisphosphoglycerate-independent phosphoglycerate mutase: gpmI (AB8B28_09490).
(5) 2-Phospho-D-glycerate <=> Phosphoenolpyruvate. 2-Phospho-D-glycerate <=> Phosphoenolpyruvate + H2O (R00658, EC 4.2.1.11). Catalysed by enolase 1/2/3: eno (AB8B28_10080).
(6) Phosphoenolpyruvate => Pyruvate. ATP + Pyruvate <=> ADP + Phosphoenolpyruvate (R00200, EC 2.7.1.40). Catalysed by pyruvate kinase: pykF (AB8B28_07375).

[Reaction sequence 4 (genes listed for only part of it)]
(1) Chorismate => Anthranilate. Chorismate + Ammonia <=> Anthranilate + Pyruvate + H2O (R00985, EC 4.1.3.27). Catalysed by anthranilate synthase/phosphoribosyltransferase: trpD (AB8B28_04170). Alternatively: Chorismate + L-Glutamine <=> Anthranilate + Pyruvate + L-Glutamate (R00986, EC 4.1.3.27). Catalysed by anthranilate synthase/phosphoribosyltransferase: trpD.
(2) Anthranilate => N-(5-Phospho-D-ribosyl)anthranilate. N-(5-Phospho-D-ribosyl)anthranilate + Diphosphate <=> Anthranilate + 5-Phospho-alpha-D-ribose 1-diphosphate (R01073, EC 2.4.2.18). Catalysed by anthranilate synthase/phosphoribosyltransferase: trpD.
(3) N-(5-Phospho-D-ribosyl)anthranilate => 1-(2-Carboxyphenylamino)-1-deoxy-D-ribulose 5-phosphate. Reaction R03509.
(4) 1-(2-Carboxyphenylamino)-1-deoxy-D-ribulose 5-phosphate => Indoleglycerol phosphate. Reaction R03508.
(5) Indoleglycerol phosphate => L-Tryptophan. L-Serine + Indoleglycerol phosphate <=> L-Tryptophan + D-Glyceraldehyde 3-phosphate + H2O (R02722, EC 4.2.1.20). Catalysed by tryptophan synthase alpha chain: trpA (AB8B28_04200).

[Reaction sequence 5]
(1) L-Serine => O-Acetyl-L-serine. L-Serine + Acetyl-CoA <=> O-Acetyl-L-serine + CoA (R00586, EC 2.3.1.30). Catalysed by serine O-acetyltransferase: epsC (AB8B28_10925).
(2) O-Acetyl-L-serine + Hydrogen sulfide => L-Cysteine. O-Acetyl-L-serine + Hydrogen sulfide <=> L-Cysteine + Acetate (R00897, EC 2.5.1.47). Catalysed by cysteine synthase: cysK (AB8B28_10930).

[Reaction sequence 6 (genes listed for only part of it)]
(1) L-Glutamate => L-Glutamyl 5-phosphate. ATP + L-Glutamate <=> ADP + L-Glutamyl 5-phosphate (R00239, EC 2.7.2.11). Catalysed by glutamate 5-kinase: proB (AB8B28_03605).
(2) L-Glutamyl 5-phosphate => L-Glutamate 5-semialdehyde. Reaction R03313.
(3) L-Glutamate 5-semialdehyde => (S)-1-Pyrroline-5-carboxylate. L-Glutamate 5-semialdehyde <=> (S)-1-Pyrroline-5-carboxylate + H2O (R03314). Non-enzymatic.
(4) (S)-1-Pyrroline-5-carboxylate => L-Proline. L-Proline + NADP+ <=> (S)-1-Pyrroline-5-carboxylate + NADPH + H+ (R01251, EC 1.5.1.2). Catalysed by pyrroline-5-carboxylate reductase: proC (AB8B28_04110).

[Reaction sequence 7 (genes listed for only part of it)]
(1) L-Aspartate => 4-Phospho-L-aspartate. ATP + L-Aspartate <=> ADP + 4-Phospho-L-aspartate (R00480, EC 2.7.2.4). Catalysed by aspartate kinase: AB8B28_07455.
(2) 4-Phospho-L-aspartate => L-Aspartate 4-semialdehyde. Reaction R02291.
(3) L-Aspartate 4-semialdehyde => (2S,4S)-4-Hydroxy-2,3,4,5-tetrahydrodipicolinate. L-Aspartate 4-semialdehyde + Pyruvate <=> (2S,4S)-4-Hydroxy-2,3,4,5-tetrahydrodipicolinate + H2O (R10147, EC 4.3.3.7). Catalysed by 4-hydroxy-tetrahydrodipicolinate synthase: dapA (AB8B28_07465).
(4) (2S,4S)-4-Hydroxy-2,3,4,5-tetrahydrodipicolinate => 2,3,4,5-Tetrahydrodipicolinate. 2,3,4,5-Tetrahydrodipicolinate + NAD+ + H2O <=> (2S,4S)-4-Hydroxy-2,3,4,5-tetrahydrodipicolinate + NADH + H+ (R04198, EC 1.17.1.8). Catalysed by 4-hydroxy-tetrahydrodipicolinate reductase: dapB (AB8B28_08635). Alternatively: 2,3,4,5-Tetrahydrodipicolinate + NADP+ + H2O <=> (2S,4S)-4-Hydroxy-2,3,4,5-tetrahydrodipicolinate + NADPH + H+ (R04199, EC 1.17.1.8). Catalysed by 4-hydroxy-tetrahydrodipicolinate reductase: dapB.
(5) 2,3,4,5-Tetrahydrodipicolinate => N-Acetyl-L-2-amino-6-oxopimelate. 2,3,4,5-Tetrahydrodipicolinate + Acetyl-CoA + H2O <=> N-Acetyl-L-2-amino-6-oxopimelate + CoA (R04364, EC 2.3.1.89). Catalysed by tetrahydrodipicolinate N-acetyltransferase: dapD (AB8B28_10215).
(6) N-Acetyl-L-2-amino-6-oxopimelate => N6-Acetyl-LL-2,6-diaminoheptanedioate. N6-Acetyl-LL-2,6-diaminoheptanedioate + 2-Oxoglutarate <=> N-Acetyl-L-2-amino-6-oxopimelate + L-Glutamate (R04467, EC 2.6.1.-). Catalysed by aminotransferase: AB8B28_07850.
(7) N6-Acetyl-LL-2,6-diaminoheptanedioate => LL-2,6-Diaminoheptanedioate. Reaction R02733.
(8) LL-2,6-Diaminoheptanedioate <=> meso-2,6-Diaminoheptanedioate (R02735, EC 5.1.1.7). Catalysed by diaminopimelate epimerase: dapF (AB8B28_07460).
(9) meso-2,6-Diaminoheptanedioate => L-Lysine. meso-2,6-Diaminoheptanedioate <=> L-Lysine + CO2 (R00451, EC 4.1.1.20). Catalysed by diaminopimelate decarboxylase: lysA (AB8B28_07450).

[Reaction sequence 8 (genes listed for only part of it)]
(1) Phosphoenolpyruvate + D-Erythrose 4-phosphate => 2-Dehydro-3-deoxy-D-arabino-heptonate 7-phosphate. Phosphoenolpyruvate + D-Erythrose 4-phosphate + H2O <=> 2-Dehydro-3-deoxy-D-arabino-heptonate 7-phosphate + Orthophosphate (R01826, EC 2.5.1.54). Catalysed by 3-deoxy-7-phosphoheptulonate synthase: aroF (AB8B28_10270).
(2) 2-Dehydro-3-deoxy-D-arabino-heptonate 7-phosphate => 3-Dehydroquinate. 2-Dehydro-3-deoxy-D-arabino-heptonate 7-phosphate <=> 3-Dehydroquinate + Orthophosphate (R03083, EC 4.2.3.4). Catalysed by 3-dehydroquinate synthase: aroB (AB8B28_10250).
(3) 3-Dehydroquinate => 3-Dehydroshikimate. 3-Dehydroquinate <=> 3-Dehydroshikimate + H2O (R03084, EC 4.2.1.10). Catalysed by 3-dehydroquinate dehydratase II: aroQ (AB8B28_03955).
(4) 3-Dehydroshikimate => Shikimate. Reaction R02413.
(5) Shikimate => Shikimate 3-phosphate. Reaction R02412.
(6) Shikimate 3-phosphate => 5-O-(1-Carboxyvinyl)-3-phosphoshikimate. Phosphoenolpyruvate + Shikimate 3-phosphate <=> Orthophosphate + 5-O-(1-Carboxyvinyl)-3-phosphoshikimate (R03460, EC 2.5.1.19). Catalysed by 3-phosphoshikimate 1-carboxyvinyltransferase: aroA (AB8B28_10245).
(7) 5-O-(1-Carboxyvinyl)-3-phosphoshikimate => Chorismate. 5-O-(1-Carboxyvinyl)-3-phosphoshikimate <=> Chorismate + Orthophosphate (R01714, EC 4.2.3.5). Catalysed by chorismate synthase: aroC (AB8B28_10230).

[Reaction sequence 9 (genes listed for only part of it)]
(1) L-Aspartate => 4-Phospho-L-aspartate. Reaction R00480 (AB8B28_07455), as in step 1 of reaction sequence 7.
(2) 4-Phospho-L-aspartate => L-Aspartate 4-semialdehyde. Reaction R02291.
(3) L-Aspartate 4-semialdehyde => L-Homoserine. Reaction R01773 or R01775.
(4) L-Homoserine => O-Succinyl-L-homoserine. Succinyl-CoA + L-Homoserine <=> CoA + O-Succinyl-L-homoserine (R01777, EC 2.3.1.46). Catalysed by homoserine O-succinyltransferase/O-acetyltransferase: metA (AB8B28_05665).
(5) O-Succinyl-L-homoserine => L-Cystathionine. Reaction R03260.
(6) From the product of step 3: L-Homoserine => O-Phospho-L-homoserine. ATP + L-Homoserine <=> ADP + O-Phospho-L-homoserine (R01771, EC 2.7.1.39). Catalysed by homoserine kinase: thrB (AB8B28_05350).
(7) O-Phospho-L-homoserine => L-Cystathionine. Reaction R13363.
(8) L-Cystathionine => L-Homocysteine. L-Cystathionine + H2O <=> L-Homocysteine + Ammonia + Pyruvate (R01286, EC 4.4.1.13). Catalysed by cysteine-S-conjugate beta-lyase: AB8B28_09280.
(9) L-Homocysteine => L-Methionine. 5-Methyltetrahydrofolate + L-Homocysteine <=> Tetrahydrofolate + L-Methionine (R00946, EC 2.1.1.13). Catalysed by 5-methyltetrahydrofolate--homocysteine methyltransferase: metH (AB8B28_06790).

[Reaction sequence 10 (genes listed for only part of it)]
(1) D-Fructose 6-phosphate + D-Glyceraldehyde 3-phosphate <=> D-Erythrose 4-phosphate + D-Xylulose 5-phosphate (R01067, EC 2.2.1.1). Catalysed by transketolase: AB8B28_01965.
(2) D-Erythrose 4-phosphate + D-Fructose 6-phosphate <=> Sedoheptulose 7-phosphate + D-Glyceraldehyde 3-phosphate. Reaction R08575.
(3) Sedoheptulose 7-phosphate + D-Glyceraldehyde 3-phosphate <=> D-Ribose 5-phosphate + D-Xylulose 5-phosphate (R01641, EC 2.2.1.1). Catalysed by transketolase: AB8B28_01965.
(4) D-Xylulose 5-phosphate <=> D-Ribulose 5-phosphate. D-Ribulose 5-phosphate <=> D-Xylulose 5-phosphate (R01529, EC 5.1.3.1). Catalysed by ribulose-phosphate 3-epimerase: rpe (AB8B28_11480).
(5) D-Ribulose 5-phosphate <=> D-Ribose 5-phosphate. D-Ribose 5-phosphate <=> D-Ribulose 5-phosphate (R01056, EC 5.3.1.6). Catalysed by ribose 5-phosphate isomerase B: rpiB (AB8B28_05510).

[Reaction sequence 11 (genes listed for only part of it)]
(1) Pyruvate => (R)-2-Methylmalate. Reaction R07399.
(2) (R)-2-Methylmalate => 2-Methylmaleate. (R)-2-Methylmalate <=> 2-Methylmaleate + H2O (R03896, EC 4.2.1.35). Catalysed by 3-isopropylmalate/(R)-2-methylmalate dehydratase large subunit: leuC (AB8B28_09390); 3-isopropylmalate/(R)-2-methylmalate dehydratase small subunit: leuD (AB8B28_09385).
(3) 2-Methylmaleate => D-erythro-3-Methylmalate. 2-Methylmaleate + H2O <=> D-erythro-3-Methylmalate (R03898, EC 4.2.1.35). Catalysed by 3-isopropylmalate/(R)-2-methylmalate dehydratase large subunit: leuC; 3-isopropylmalate/(R)-2-methylmalate dehydratase small subunit: leuD.
(4) D-erythro-3-Methylmalate => 2-Oxobutanoate. 2-Oxobutanoate + CO2 + NADH + H+ <=> D-erythro-3-Methylmalate + NAD+ (R00994, EC 1.1.1.85). Catalysed by 3-isopropylmalate dehydrogenase: leuB (AB8B28_02850).

[Further reactions]
- N-Acetyl-L-glutamate => N-Acetyl-L-glutamate 5-phosphate. ATP + N-Acetyl-L-glutamate <=> ADP + N-Acetyl-L-glutamate 5-phosphate (R02649, EC 2.7.2.8). Catalysed by acetylglutamate kinase: argB (AB8B28_08725).
- N-Acetyl-L-glutamate 5-phosphate => N-Acetyl-L-glutamate 5-semialdehyde. N-Acetyl-L-glutamate 5-semialdehyde + Orthophosphate + NADP+ <=> N-Acetyl-L-glutamate 5-phosphate + NADPH + H+ (R03443, EC 1.2.1.38). Catalysed by N-acetyl-gamma-glutamyl-phosphate reductase: argC (AB8B28_08740).
- L-Threonine => 2-Oxobutanoate. L-Threonine <=> 2-Oxobutanoate + Ammonia (R00996, EC 4.3.1.19). Catalysed by threonine dehydratase: ilvA (AB8B28_03140).
- L-Methionine => S-Adenosyl-L-methionine. Orthophosphate + Diphosphate + S-Adenosyl-L-methionine <=> ATP + L-Methionine + H2O (R00177, EC 2.5.1.6). Catalysed by S-adenosylmethionine synthetase: metK (AB8B28_08105).
- Carbamoyl phosphate + L-Ornithine => L-Citrulline. Carbamoyl phosphate + L-Ornithine <=> Orthophosphate + L-Citrulline (R01398, EC 2.1.3.3). Catalysed by ornithine carbamoyltransferase: argF (AB8B28_08710).
- O-Phospho-L-homoserine => L-Threonine. O-Phospho-L-homoserine + H2O <=> L-Threonine + Orthophosphate (R01466, EC 4.2.3.1). Catalysed by threonine synthase: thrC (AB8B28_06845).
- D-Fructose 6-phosphate <=> D-Fructose 1,6-bisphosphate. ATP + D-Fructose 6-phosphate <=> ADP + D-Fructose 1,6-bisphosphate (R00756, EC 2.7.1.11). Catalysed by 6-phosphofructokinase 1: pfkA (AB8B28_07370).
- 3-Phospho-D-glycerate <=> 3-Phosphonooxypyruvate. 3-Phospho-D-glycerate + NAD+ <=> 3-Phosphonooxypyruvate + NADH + H+ (R01513, EC 1.1.1.95). Catalysed by D-3-phosphoglycerate dehydrogenase / 2-oxoglutarate reductase: serA (AB8B28_05340).
- Phenylpyruvate => L-Phenylalanine. L-Phenylalanine + 2-Oxoglutarate <=> Phenylpyruvate + L-Glutamate (R00694, EC 2.6.1.9). Catalysed by histidinol-phosphate aminotransferase: hisC.
- 3-(4-Hydroxyphenyl)pyruvate => L-Tyrosine. L-Tyrosine + 2-Oxoglutarate <=> 3-(4-Hydroxyphenyl)pyruvate + L-Glutamate (R00734, EC 2.6.1.9). Catalysed by histidinol-phosphate aminotransferase: hisC.
- alpha-Isopropylmalate => (2R,3S)-3-Isopropylmalate. (2R,3S)-3-Isopropylmalate <=> alpha-Isopropylmalate (R10170, EC 4.2.1.33). Catalysed by 3-isopropylmalate/(R)-2-methylmalate dehydratase large subunit: leuC; 3-isopropylmalate/(R)-2-methylmalate dehydratase small subunit: leuD.
- (2R,3S)-3-Isopropylmalate => 4-Methyl-2-oxopentanoate. (2R,3S)-3-Isopropylmalate + NAD+ <=> 4-Methyl-2-oxopentanoate + CO2 + NADH + H+ (R10052, EC 1.1.1.85). Catalysed by 3-isopropylmalate dehydrogenase: leuB.
- L-Aspartate => L-Asparagine. ATP + L-Aspartate + Ammonia <=> AMP + Diphosphate + L-Asparagine (R00483, EC 6.3.1.1). Catalysed by aspartate--ammonia ligase: asnA (AB8B28_04635).
- Glycine <=> L-Serine. 5,10-Methylenetetrahydrofolate + Glycine + H2O <=> Tetrahydrofolate + L-Serine (R00945, EC 2.1.2.1). Catalysed by glycine hydroxymethyltransferase: glyA (AB8B28_07585).
- L-Serine => Pyruvate. L-Serine <=> Pyruvate + Ammonia (R00220, EC 4.3.1.19). Catalysed by threonine dehydratase: ilvA.
- (S)-1-Pyrroline-5-carboxylate => L-Proline. L-Proline + NAD+ <=> (S)-1-Pyrroline-5-carboxylate + NADH + H+ (R01248, EC 1.5.1.2). Catalysed by pyrroline-5-carboxylate reductase: proC.
- O-Phospho-L-serine => L-Cysteine. O-Phospho-L-serine + Hydrogen sulfide <=> L-Cysteine + Orthophosphate (R07274, EC 2.5.1.47). Catalysed by cysteine synthase: cysK.
- L-Histidinol => L-Histidine. L-Histidinol + 2 NAD+ + H2O <=> L-Histidine + 2 NADH + 2 H+ (R01158, EC 1.1.1.23). Catalysed by histidinol dehydrogenase: hisD.

Name of this pathway: Biosynthesis of amino acids - Leptotrichia alba
KEGG pathway lala01230
Class: Pathway map

[Modules complete in this genome]
- Valine/isoleucine biosynthesis, pyruvate => valine / 2-oxobutanoate => isoleucine (M00019)
- Cysteine biosynthesis, serine => cysteine (M00021)
- Tryptophan biosynthesis, chorismate => tryptophan (M00023)
- Histidine biosynthesis, PRPP => histidine (M00026)
- Ornithine biosynthesis, glutamate => ornithine (M00028)
- Glycolysis, core module involving three-carbon compounds (M00002)
- Proline biosynthesis, glutamate => proline (M00015)
- Isoleucine biosynthesis, threonine => 2-oxobutanoate => isoleucine (M00570)
- Leucine biosynthesis, 2-oxoisovalerate => 2-oxoisocaproate (M00432)
